Tyrosine metabolism in Streptococcus pneumoniae R6M2 PG
Subsystem of AGORA2 Streptococcus pneumoniae R6M2 PG, a genome-scale metabolic model of Streptococcus pneumoniae R6M2 PG, version 2.01. It holds 3 reactions and 4 genes.

1. prephenate dehydrogenase, EC 1.3.1.12
   NAD+ + Prephenate → 3-(4-hydroxyphenyl)pyruvate + CO2 + NADH  (cytosol)
   Genes: 1089300.3.603_15.peg

2. Tyrosine Transaminase, EC 2.6.1.1, 2.6.1.5, 2.6.1.57, 2.6.1.9
   2-Oxoglutarate + L-tyrosine ⇌ 3-(4-hydroxyphenyl)pyruvate + L-glutamate  (cytosol)
   Genes: 1089300.3.1950_18.peg or 1089300.3.2018_21.peg

3. PrephenateNADP+ oxidoreductase(decarboxylating), EC 1.3.1.13
   NADP+ + Prephenate → 3-(4-hydroxyphenyl)pyruvate + CO2 + NADPH  (cytosol)
   Genes: KQY_RS0103175